One subsystem of Path2Models BMID000000142418, a genome-scale metabolic model of Helicobacter cetorum (strain ATCC BAA-540 / MIT 99-5656): 27 reactions and 17 genes.
The model assigns no subsystems; reactions are grouped by the KEGG pathway of their KEGG reaction, so a group may be only a fragment of its pathway. Arrows are two-way because the pipeline did not curate directions.

- H2O + D-glyceraldehyde 3-phosphate + L-tryptophan zwitterion <=> L-serine + (1S,2R)-1-C-(indol-3-yl)glycerol 3-phosphate(2-) in the intracellular. L-serine hydro-lyase [adding 1-C-(indol-3-yl)glycerol 3-phosphate; L-tryptophan and glyceraldehyde-3-phosphate-forming] (EC 4.2.1.20), encoded by HCD_00560 or HCD_00565. KEGG R02722.
- indole + D-glyceraldehyde 3-phosphate <=> (1S,2R)-1-C-(indol-3-yl)glycerol 3-phosphate(2-) in the intracellular. (1S,2R)-1-C-(indol-3-yl)glycerol 3-phosphate D-glyceraldehyde-3-phosphate-lyase (EC 4.1.2.8, 4.2.1.20), encoded by HCD_00565. KEGG R02340.
- H(+) + 1-(2-carboxylatophenylamino)-1-deoxy-D-ribulose 5-phosphate(3-) <=> CO(2) + H2O + (1S,2R)-1-C-(indol-3-yl)glycerol 3-phosphate(2-) in the intracellular. 1-(2-Carboxyphenylamino)-1-deoxy-D-ribulose-5-phosphate carboxy-lyase(cyclizing) (EC 4.1.1.48), encoded by HCD_00555 or HCD_02335. KEGG R03508.
- prephenate + NAD(+) <=> NADH(2-) + CO(2) + 3-(4-hydroxyphenyl)pyruvate in the intracellular. Prephenate:NAD+ oxidoreductase(decarboxylating) (EC 1.3.1.12, 1.3.1.43, 1.3.1.52), encoded by HCD_04795. KEGG R01728.
- 2-oxoglutarate + L-tyrosine zwitterion <=> 3-(4-hydroxyphenyl)pyruvate + L-glutamate in the intracellular. L-tyrosine:2-oxoglutarate aminotransferase (EC 2.6.1.1, 2.6.1.5, 2.6.1.57, 2.6.1.9), encoded by HCD_05245. KEGG R00734.
- CO(2) + 3-(4-hydroxyphenyl)pyruvate + NADPH <=> NADP(+) + prephenate in the intracellular. Prephenate:NADP+ oxidoreductase(decarboxylating) (EC 1.3.1.13, 1.3.1.43), encoded by HCD_04795. KEGG R01730.
- H(+) + NADPH + 3-Dehydroshikimate <=> NADP(+) + shikimate in the intracellular. Shikimate:NADP+ 3-oxidoreductase (EC 1.1.1.25, 1.1.1.282), encoded by HCD_00355. KEGG R02413.
- H(+) + 3-phosphoshikimate + ADP <=> ATP + shikimate in the intracellular. ATP:shikimate 3-phosphotransferase (EC 2.7.1.71), encoded by HCD_03145. KEGG R02412.
- 3-Dehydroshikimate + pyrroloquinoline quinol(3-) <=> pyrroloquinoline quinone + shikimate in the intracellular. Shikimate:pyrroloquinoline-quinone 3-oxidoreductase (EC 1.1.5.8, 1.1.99.25), encoded by HCD_00355. KEGG R02415.
- H(+) + NADH(2-) + 3-Dehydroshikimate <=> shikimate + NAD(+) in the intracellular. shikimate:NAD+ 3-oxidoreductase (EC 1.1.1.-, 1.1.1.25, 1.1.1.282), encoded by HCD_00355. KEGG R06847.
- H2O + NAD(+) + L-phenylalanine <=> H(+) + NADH(2-) + NH4(+) + keto-phenylpyruvate in the intracellular. L-phenylalanine:NAD+ oxidoreductase (deaminating) (EC 1.4.1.20, 1.4.1.9), encoded by HCD_05245. KEGG R00688.
- H(+) + anthranilate + H2O + pyruvate <=> NH4(+) + chorismate(2-) in the intracellular. chorismate pyruvate-lyase (amino-accepting; anthranilate-forming) (EC 4.1.3.27), encoded by HCD_00540 or HCD_00545. KEGG R00985.
- chorismate(2-) + phosphate <=> 5-O-(1-carboxylatovinyl)-3-phosphonatoshikimate in the intracellular. 5-O-(1-Carboxyvinyl)-3-phosphoshikimate phosphate-lyase (chorismate-forming) (EC 4.2.3.5), encoded by HCD_05270. KEGG R01714.
- 3-phosphoshikimate + phosphoenolpyruvate <=> 5-O-(1-carboxylatovinyl)-3-phosphonatoshikimate + phosphate in the intracellular. Phosphoenolpyruvate:3-phosphoshikimate 5-O-(1-carboxyvinyl)-transferase (EC 2.5.1.19), encoded by HCD_02650. KEGG R03460.
- H(+) + anthranilate + pyruvate + L-glutamate <=> chorismate(2-) + L-glutamine zwitterion in the intracellular. Chorismate pyruvate-lyase (amino-accepting) (EC 4.1.3.27), encoded by HCD_00540 or HCD_00545. KEGG R00986.
- chorismate(2-) <=> prephenate in the intracellular. Chorismate pyruvatemutase (EC 5.4.99.5), encoded by HCD_07075. KEGG R01715.
- H2O + dioxygen + L-phenylalanine <=> NH4(+) + keto-phenylpyruvate + hydrogen peroxide in the intracellular. L-Phenylalanine:oxygen oxidoreductase (deaminating) (EC 1.4.3.2), encoded by HCD_05245. KEGG R00689.
- H(+) + H2O + dioxygen + L-tyrosine zwitterion <=> H(+) + NH4(+) + 3-(4-hydroxyphenyl)pyruvate + hydrogen peroxide in the intracellular. L-Tyrosine:oxygen oxidoreductase (deaminating) (EC 1.4.3.2), encoded by HCD_05245. KEGG R00729.
- pyruvate + L-tyrosine zwitterion <=> 3-(4-hydroxyphenyl)pyruvate + L-alanine zwitterion in the intracellular. L-tyrosine:pyruvate aminotransferase (EC 2.6.1.58), encoded by HCD_05245. KEGG R09254.
- pyruvate + L-phenylalanine <=> keto-phenylpyruvate + L-alanine zwitterion in the intracellular. L-phenylalanine:pyruvate aminotransferase (EC 2.6.1.58), encoded by HCD_05245. KEGG R00692.
- 2-oxoglutarate + L-phenylalanine <=> keto-phenylpyruvate + L-glutamate in the intracellular. L-Phenylalanine:2-oxoglutarate aminotransferase (EC 2.6.1.1, 2.6.1.24, 2.6.1.42, 2.6.1.5, 2.6.1.57, 2.6.1.58, 2.6.1.60, 2.6.1.7, 2.6.1.9), encoded by HCD_05245. KEGG R00694.
- H2O + L-tryptophan zwitterion <=> indole + L-serine in the intracellular. L-serine hydro-lyase (adding indole; L-tryptophan-forming) (EC 4.2.1.122, 4.2.1.20), encoded by HCD_00560 or HCD_00565. KEGG R00674.
- H2O + D-erythrose 4-phosphate(2-) + phosphoenolpyruvate <=> 7-phospho-2-dehydro-3-deoxy-D-arabino-heptonate + phosphate in the intracellular. Phosphoenolpyruvate:D-erythrose-4-phosphate C-(1-carboxyvinyl)transferase (phosphate hydrolysing, 2-carboxy-2-oxoethyl-forming) (EC 2.5.1.54, 4.1.2.15), encoded by HCD_07750. KEGG R01826.
- (-)-3-dehydroquinate + phosphate <=> 7-phospho-2-dehydro-3-deoxy-D-arabino-heptonate in the intracellular. 2-Dehydro-3-deoxy-D-arabino-heptonate 7-phosphate phosphate-lyase (cyclyzing) (EC 4.2.3.4, 4.6.1.3), encoded by HCD_02300. KEGG R03083.
- anthranilate + 5-phosphoribosyl diphosphate <=> diphosphate(3-) + N-(5-phosphonato-beta-D-ribosyl)anthranilate in the intracellular. N-(5-Phospho-D-ribosyl)anthranilate:pyrophosphate phosphoribosyl-transferase (EC 2.4.2.18), encoded by HCD_00550. KEGG R01073.
- N-(5-phosphonato-beta-D-ribosyl)anthranilate <=> 1-(2-carboxylatophenylamino)-1-deoxy-D-ribulose 5-phosphate(3-) in the intracellular. N-(5-Phospho-beta-D-ribosyl)anthranilate ketol-isomerase (EC 5.3.1.24), encoded by HCD_00555. KEGG R03509.
- H2O + 3-Dehydroshikimate <=> (-)-3-dehydroquinate in the intracellular. 3-Dehydroquinate hydro-lyase (EC 4.2.1.10), encoded by HCD_06155. KEGG R03084.

Subsystem: Phenylalanine, tyrosine and tryptophan biosynthesis